Glycerophospholipid metabolism in Escherichia coli DEC14D (part 1 of 2)
Subsystem of AGORA2 Escherichia coli DEC14D, a genome-scale metabolic model of Escherichia coli DEC14D, version 2.01. It holds 204 reactions and 71 genes.

- 1-Alkenyl-2-acylglycerol + CDPcholine <-> Choline plasmalogen + CMP + proton in the cytosol. CDPcholine:1-alkenyl-2-acylglycerol cholinephosphotransferase, encoded by WP_001297350.1.
- 1-alkyl-sn-glycerol 3-phosphate(1-) + Acetyl-CoA + proton <-> 2-Acetyl-1-alkyl-sn-glycero-3-phosphate + Coenzyme A in the cytosol. Acetyl-CoA:1-alkyl-sn-glycero-3-phosphate 2-O-acetyltransferase, encoded by WP_000989414.1 or BE27_RS14415.
- 14-methyl-hexa-decanoyl-ACP + Coenzyme A <-> acyl carrier protein + fa12coa,Anteiso-C17:0 CoA Anteisoheptadecanoyl-CoA in the cytosol. 14-methyl-hexa-decanoyl-ACP[acyl-carrier-protein] transferase (EC 2.3.1.180), encoded by BE27_RS17560.
- 2-methylbutanoyl-CoA(4-) + acyl carrier protein <-> 2-methylbutanoyl-ACP,2-methylbutyryl-ACP + Coenzyme A in the cytosol. 2-methylbutanoyl-CoA[acyl-carrier-protein] transferase (EC 2.3.1.180), encoded by BE27_RS17560.
- 12-methyl-tetra-decanoyl-ACP + Coenzyme A <-> acyl carrier protein + fa4coa,Anteiso-C15:0 CoA Anteisopentadecanoyl-CoA in the cytosol. 12-methyl-tetra-decanoyl-ACP[acyl-carrier-protein] transferase (EC 2.3.1.180), encoded by BE27_RS17560.
- acyl carrier protein + isobutyryl-CoA(4-) <-> 2-methylpropionyl-ACP,isobutyryl-ACP + Coenzyme A in the cytosol. 2-methylpropionyl-CoA[acyl-carrier-protein] transferase (EC 2.3.1.180), encoded by BE27_RS17560.
- 14-methyl-pentadecanoyl-ACP + Coenzyme A <-> acyl carrier protein + fa6coa,Iso-C16:0 CoA Isohexadecanoyl-CoA in the cytosol. 14-methyl-pentadecanoyl-ACP[acyl-carrier-protein] transferase (EC 2.3.1.180), encoded by BE27_RS17560.
- 15-methyl-hexa-decanoyl-ACP + Coenzyme A <-> acyl carrier protein + fa11coa, Iso-C17:0 CoA Isoheptadecanoyl-CoA in the cytosol. 15-methyl-hexa-decanoyl-ACP[acyl-carrier-protein] transferase (EC 2.3.1.180), encoded by BE27_RS17560.
- 13-methyl-tetra-decanoyl-ACP + Coenzyme A <-> acyl carrier protein + fa3coa,Iso-C15:0 CoA Isopentadecanoyl-CoA in the cytosol. 13-methyl-tetra-decanoyl-ACP[acyl-carrier-protein] transferase (EC 2.3.1.180), encoded by BE27_RS17560.
- 12-methyl-tridecanoyl-ACP + Coenzyme A <-> acyl carrier protein + fa1coa,Iso-C14:0 CoA Isotetradecanoyl-CoA in the cytosol. 12-methyl-tridecanoyl-ACP[acyl-carrier-protein] transferase (EC 2.3.1.180), encoded by BE27_RS17560.
- acyl carrier protein + Isovaleryl-CoA <-> 3-methylbutanoyl-ACP,isovaleryl-ACP + Coenzyme A in the cytosol. 3-methylbutanoyl-CoA[acyl-carrier-protein] transferase (EC 2.3.1.180), encoded by BE27_RS17560.
- Coenzyme A + Palmitoyl-ACP (n-C16:0ACP) <-> acyl carrier protein + Palmitoyl-CoA (n-C16:0CoA) in the cytosol. hexadecanoyl-ACP[acyl-carrier-protein] transferase (EC 2.3.1.180), encoded by BE27_RS17560.
- Coenzyme A + Octadecanoyl-ACP (n-C18:0ACP) <-> acyl carrier protein + Stearoyl-CoA (n-C18:0CoA) in the cytosol. stearyl-ACP[acyl-carrier-protein] transferase (EC 2.3.1.180), encoded by BE27_RS17560.
- Coenzyme A + Myristoyl-ACP (n-C14:0ACP) <-> acyl carrier protein + Tetradecanoyl-CoA (n-C14:0CoA) in the cytosol. tetradecanoyl-ACP[acyl-carrier-protein] transferase (EC 2.3.1.180), encoded by BE27_RS17560.
- 1-tetradecanoyl-sn-glycerol 3-phosphate + Tetradecanoyl-CoA (n-C14:0CoA) -> Coenzyme A + 1,2-ditetradecanoyl-sn-glycerol 3-phosphate in the cytosol. myristoyl-1-acylglycerol-3-phosphate O-acyltransferase (EC 2.3.1.51), encoded by BE27_RS07660 or WP_000965712.1.
- CTP + proton + 1,2-ditetradecanoyl-sn-glycerol 3-phosphate -> CDP-1,2-ditetradecanoylglycerol + Diphosphate in the cytosol. CDP-diacylglycerol synthetase (n-C14:0) (EC 2.7.7.41), encoded by BE27_RS22860 or WP_000922446.1.
- CDP-1,2-ditetradecanoylglycerol + Water -> CMP + 2 proton + 1,2-ditetradecanoyl-sn-glycerol 3-phosphate in the cytosol. CDP-Diacylglycerol pyrophostatase (n-C14:0) (EC 3.6.1.26), encoded by WP_000708994.1 or BE27_RS02930.
- CDP-1,2-ditetradecanoylglycerol + Glycerol 3-phosphate -> CMP + proton + Phosphatidylglycerophosphate (ditetradecanoyl, n-C14:0) in the cytosol. Phosphatidylglycerol synthase (n-C14:0) (EC 2.7.8.5), encoded by BE27_RS16060 or WP_001160187.1 or BE27_RS13635.
- Water + Phosphatidylglycerophosphate (ditetradecanoyl, n-C14:0) -> Phosphatidylglycerol (ditetradecanoyl, n-C14:0) + hydrogenphosphate in the cytosol. phosphatidylglycerol phosphate phosphatase (n-C14:0) (EC 3.1.3.27), encoded by (BE27_RS21665 or WP_000154049.1) or (WP_001256538.1 or BE27_RS16785).
- 2 Phosphatidylglycerol (ditetradecanoyl, n-C14:0) <-> cardiolipin (tetratetradecanoyl, n-C14:0) + Glycerol in the cytosol. myristoyl-cardiolipin synthase (EC 2.7.8.-), encoded by BE27_RS16930 or BE27_RS19975.
- 2 Phosphatidylglycerol (dihexadecanoyl, n-C16:0) <-> cardiolipin (tetrahexadecanoyl, n-C16:0) + Glycerol in the cytosol. palmitoyl-cardiolipin synthase (EC 2.7.8.-), encoded by BE27_RS19975 or BE27_RS16930.
- 2 Phosphatidylglycerol (dioctadecanoyl, n-C18:0) <-> cardiolipin (tetraoctadecanoyl, n-C18:0) + Glycerol in the cytosol. stearoyl-cardiolipin synthase (EC 2.7.8.-), encoded by BE27_RS19975 or BE27_RS16930.
- 2 Phosphatidylglycerol (12-methyl-tetradecanoyl, anteiso-C15) <-> cardiolipin (12-methyl-tetradecanoyl, anteiso-C15) + Glycerol in the cytosol. anteisopentadecanoyl-cardiolipin synthase (EC 2.7.8.-), encoded by BE27_RS16930 or BE27_RS19975.
- 2 Phosphatidylglycerol (14-methyl-hexadecanoyl, anteiso-C17) <-> cardiolipin (14-methyl-hexadecanoyl, anteiso-C17) + Glycerol in the cytosol. anteisoheptadecanoyl-cardiolipin synthase (EC 2.7.8.-), encoded by BE27_RS19975 or BE27_RS16930.
- 2 Phosphatidylglycerol (12-methyltridecanoyl, iso-C14) <-> cardiolipin (12-methyl-tridecanoyl, iso-C14) + Glycerol in the cytosol. isotetradecanoyl-cardiolipin synthase (EC 2.7.8.-), encoded by BE27_RS19975 or BE27_RS16930.
- 2 Phosphatidylglycerol (13-methyltetradecanoyl, iso-C15) <-> cardiolipin (13-methyl-tetradecanoyl, iso-C15) + Glycerol in the cytosol. isopentadecanoyl-cardiolipin synthase (EC 2.7.8.-), encoded by BE27_RS19975 or BE27_RS16930.
- 2 Phosphatidylglycerol (14-methylpentadecanoyl, iso-C16) <-> cardiolipin (14-methyl-pentadecanoyl, iso-C16) + Glycerol in the cytosol. isohexadecanoyl-cardiolipin synthase (EC 2.7.8.-), encoded by BE27_RS16930 or BE27_RS19975.
- 2 Phosphatidylglycerol (15-methyl-hexadecanoyl, iso-C17) <-> cardiolipin (15-methyl-hexadecanoyl, iso-C17) + Glycerol in the cytosol. isoheptadecanoyl-cardiolipin synthase (EC 2.7.8.-), encoded by BE27_RS16930 or BE27_RS19975.
- Glycerol + Nicotinamide adenine dinucleotide -> glycerone + proton + Nicotinamide adenine dinucleotide - reduced in the cytosol. Glycerol dehydrogenase (EC 1.1.1.6), encoded by (WP_000374004.1 or BE27_RS02780 or BE27_RS20850) or (BE27_RS20850 or BE27_RS02780 or WP_000374004.1).
- ATP + Glycerol -> ADP + Glycerol 3-phosphate + proton in the cytosol. Glycerol Kinase (EC 2.7.1.30), encoded by BE27_RS02890 or WP_029208390.1.
- Dodecanoyl-ACP (n-C12:0ACP) + Glycerol 3-phosphate -> 1-acyl-sn-glycerol 3-phosphate(2-) + acyl carrier protein in the cytosol. glycerol-3-phosphate acyltransferase (C12:0) (EC 2.3.1.15), encoded by (BE27_RS02190 or WP_001272796.1) or (BE27_RS07485 and BE27_RS17570).
- 1-acyl-sn-glycerol 3-phosphate(2-) + Dodecanoyl-ACP (n-C12:0ACP) -> acyl carrier protein + 1,2-didodecanoyl-sn-glycerol 3-phosphate in the cytosol. 1-tetradecanoyl-sn-glycerol 3-phosphate O-acyltransferase (n-C12:0) (EC 2.3.1.51), encoded by WP_000965712.1 or BE27_RS07660.
- CTP + proton + 1,2-didodecanoyl-sn-glycerol 3-phosphate -> CDP-1,2-didodecanoylglycerol + Diphosphate in the cytosol. CDP-diacylglycerol synthetase (n-C12:0) (EC 2.7.7.41), encoded by WP_000922446.1 or BE27_RS22860.
- CDP-1,2-didodecanoylglycerol + Water -> CMP + 2 proton + 1,2-didodecanoyl-sn-glycerol 3-phosphate in the cytosol. CDP-Diacylglycerol pyrophostatase (n-C12:0) (EC 3.6.1.26), encoded by BE27_RS02930 or WP_000708994.1.
- CDP-1,2-didodecanoylglycerol + Glycerol 3-phosphate -> CMP + proton + Phosphatidylglycerophosphate (didodecanoyl, n-C12:0) in the cytosol. Phosphatidylglycerol synthase (n-C12:0) (EC 2.7.8.5), encoded by WP_001160187.1 or BE27_RS13635 or BE27_RS16060.
- Water + Phosphatidylglycerophosphate (didodecanoyl, n-C12:0) -> Phosphatidylglycerol (didodecanoyl, n-C12:0) + hydrogenphosphate in the cytosol. phosphatidylglycerol phosphate phosphatase (n-C14:0) (EC 3.1.3.27), encoded by (WP_000154049.1 or BE27_RS21665) or (BE27_RS16785 or WP_001256538.1).
- CDP-1,2-didodecanoylglycerol + L-serine -> CMP + proton + phosphatidylserine (didodecanoyl, n-C12:0) in the cytosol. Phosphatidylserine syntase (n-C12:0) (EC 2.7.8.8), encoded by BE27_RS09910.
- proton + phosphatidylserine (didodecanoyl, n-C12:0) -> Carbon dioxide + phosphatidylethanolamine (didodecanoyl, n-C12:0) in the cytosol. Phosphatidylserine decarboxylase (n-C12:0) (EC 4.1.1.65), encoded by BE27_RS01470.
- 1-acyl-sn-glycerol 3-phosphate(2-) + Water -> laurate + Glycerol 3-phosphate + proton in the cytosol. Lysophospholipase L1 (2-acylglycerophosphotidate, n-C12:0) (EC 3.1.1.5), encoded by BE27_RS03630 or WP_000487654.1.
- Glycerol 3-phosphate + Myristoyl-ACP (n-C14:0ACP) -> 1-tetradecanoyl-sn-glycerol 3-phosphate + acyl carrier protein in the cytosol. glycerol-3-phosphate acyltransferase (C14:0) (EC 2.3.1.15), encoded by (WP_001272796.1 or BE27_RS02190) or (BE27_RS07485 and BE27_RS17570).
- 1-tetradecanoyl-sn-glycerol 3-phosphate + Myristoyl-ACP (n-C14:0ACP) -> acyl carrier protein + 1,2-ditetradecanoyl-sn-glycerol 3-phosphate in the cytosol. 1-tetradecanoyl-sn-glycerol 3-phosphate O-acyltransferase (n-C14:0) (EC 2.3.1.51), encoded by WP_000965712.1 or BE27_RS07660.
- 1-tetradecanoyl-sn-glycerol 3-phosphate + Water -> Glycerol 3-phosphate + proton + tetradecanoate (n-C14:0) in the cytosol. Lysophospholipase L1 (2-acylglycerophosphotidate, n-C14:0) (EC 3.1.1.5), encoded by BE27_RS03630 or WP_000487654.1.
- Glycerol 3-phosphate + cis-tetradec-7-enoyl-[acyl-carrier protein] (n-C14:1) -> 1-tetradec-7-enoyl-sn-glycerol 3-phosphate + acyl carrier protein in the cytosol. glycerol-3-phosphate acyltransferase (C14:1) (EC 2.3.1.15), encoded by (BE27_RS02190 or WP_001272796.1) or (BE27_RS07485 and BE27_RS17570).
- 1-tetradec-7-enoyl-sn-glycerol 3-phosphate + cis-tetradec-7-enoyl-[acyl-carrier protein] (n-C14:1) -> acyl carrier protein + 1,2-ditetradec-7-enoyl-sn-glycerol 3-phosphate in the cytosol. 1-tetradec-7-enoyl-sn-glycerol 3-phosphate O-acyltransferase (n-C14:1) (EC 2.3.1.51), encoded by WP_000965712.1 or BE27_RS07660.
- CTP + proton + 1,2-ditetradec-7-enoyl-sn-glycerol 3-phosphate -> CDP-1,2-ditetradec-7-enoylglycerol + Diphosphate in the cytosol. CDP-diacylglycerol synthetase (n-C14:1) (EC 2.7.7.41), encoded by WP_000922446.1 or BE27_RS22860.
- CDP-1,2-ditetradec-7-enoylglycerol + Water -> CMP + 2 proton + 1,2-ditetradec-7-enoyl-sn-glycerol 3-phosphate in the cytosol. CDP-Diacylglycerol pyrophostatase (n-C14:1) (EC 3.6.1.26), encoded by BE27_RS02930 or WP_000708994.1.
- CDP-1,2-ditetradec-7-enoylglycerol + Glycerol 3-phosphate -> CMP + proton + Phosphatidylglycerophosphate (ditetradec-7-enoyl, n-C14:1) in the cytosol. Phosphatidylglycerol synthase (n-C14:1) (EC 2.7.8.5), encoded by BE27_RS13635 or WP_001160187.1 or BE27_RS16060.
- Water + Phosphatidylglycerophosphate (ditetradec-7-enoyl, n-C14:1) -> Phosphatidylglycerol (ditetradec-7-enoyl, n-C14:1) + hydrogenphosphate in the cytosol. phosphatidylglycerol phosphate phosphatase (n-C14:1) (EC 3.1.3.27), encoded by (BE27_RS21665 or WP_000154049.1) or (BE27_RS16785 or WP_001256538.1).
- CDP-1,2-ditetradec-7-enoylglycerol + L-serine -> CMP + proton + phosphatidylserine (ditetradec-7-enoyl, n-C14:1) in the cytosol. Phosphatidylserine syntase (n-C14:1) (EC 2.7.8.8), encoded by BE27_RS09910.
- proton + phosphatidylserine (ditetradec-7-enoyl, n-C14:1) -> Carbon dioxide + phosphatidylethanolamine (ditetradec-7-enoyl, n-C14:1) in the cytosol. Phosphatidylserine decarboxylase (n-C14:1) (EC 4.1.1.65), encoded by BE27_RS01470.
- 1-tetradec-7-enoyl-sn-glycerol 3-phosphate + Water -> Glycerol 3-phosphate + proton + tetradecenoate (n-C14:1) in the cytosol. Lysophospholipase L1 (2-acylglycerophosphotidate, n-C14:1) (EC 3.1.1.5), encoded by BE27_RS03630 or WP_000487654.1.
- Glycerol 3-phosphate + Palmitoyl-ACP (n-C16:0ACP) -> 1-hexadecanoyl-sn-glycerol 3-phosphate + acyl carrier protein in the cytosol. glycerol-3-phosphate acyltransferase (C16:0) (EC 2.3.1.15), encoded by (WP_001272796.1 or BE27_RS02190) or (BE27_RS17570 and BE27_RS07485).
- 1-hexadecanoyl-sn-glycerol 3-phosphate + Palmitoyl-CoA (n-C16:0CoA) -> Coenzyme A + 1,2-dihexadecanoyl-sn-glycerol 3-phosphate in the cytosol. palmitoyl-1-acylglycerol-3-phosphate O-acyltransferase (EC 2.3.1.51), encoded by BE27_RS07660 or WP_000965712.1.
- CTP + proton + 1,2-dihexadecanoyl-sn-glycerol 3-phosphate -> CDP-1,2-dihexadecanoylglycerol + Diphosphate in the cytosol. CDP-diacylglycerol synthetase (n-C16:0) (EC 2.7.7.41), encoded by BE27_RS22860 or WP_000922446.1.
- CDP-1,2-dihexadecanoylglycerol + Water -> CMP + 2 proton + 1,2-dihexadecanoyl-sn-glycerol 3-phosphate in the cytosol. CDP-Diacylglycerol pyrophostatase (n-C16:0) (EC 3.6.1.26), encoded by BE27_RS02930 or WP_000708994.1.
- CDP-1,2-dihexadecanoylglycerol + Glycerol 3-phosphate -> CMP + proton + Phosphatidylglycerophosphate (dihexadecanoyl, n-C16:0) in the cytosol. Phosphatidylglycerol synthase (n-C16:0) (EC 2.7.8.5), encoded by BE27_RS16060 or WP_001160187.1 or BE27_RS13635.
- Water + Phosphatidylglycerophosphate (dihexadecanoyl, n-C16:0) -> Phosphatidylglycerol (dihexadecanoyl, n-C16:0) + hydrogenphosphate in the cytosol. phosphatidylglycerol phosphate phosphatase (n-C16:0) (EC 3.1.3.27), encoded by (WP_000154049.1 or BE27_RS21665) or (WP_001256538.1 or BE27_RS16785).
- CDP-1,2-dihexadecanoylglycerol + L-serine -> CMP + proton + phosphatidylserine (dihexadecanoyl, n-C16:0) in the cytosol. Phosphatidylserine syntase (n-C16:0) (EC 2.7.8.8), encoded by BE27_RS09910.
- proton + phosphatidylserine (dihexadecanoyl, n-C16:0) -> Carbon dioxide + phosphatidylethanolamine (dihexadecanoyl, n-C16:0) in the cytosol. Phosphatidylserine decarboxylase (n-C16:0) (EC 4.1.1.65), encoded by BE27_RS01470.
- 1-hexadecanoyl-sn-glycerol 3-phosphate + Palmitoyl-ACP (n-C16:0ACP) -> acyl carrier protein + 1,2-dihexadecanoyl-sn-glycerol 3-phosphate in the cytosol. 1-hexadecanoyl-sn-glycerol 3-phosphate O-acyltransferase (n-C16:0) (EC 2.3.1.51), encoded by BE27_RS07660 or WP_000965712.1.
- 1-hexadecanoyl-sn-glycerol 3-phosphate + Water -> Glycerol 3-phosphate + proton + Hexadecanoate (n-C16:0) in the cytosol. Lysophospholipase L1 (2-acylglycerophosphotidate, n-C16:0) (EC 3.1.1.5), encoded by BE27_RS03630 or WP_000487654.1.
- Glycerol 3-phosphate + cis-hexadec-9-enoyl-[acyl-carrier protein] (n-C16:1) -> 1-hexadec-9-enoyl-sn-glycerol 3-phosphate + acyl carrier protein in the cytosol. glycerol-3-phosphate acyltransferase (C16:1) (EC 2.3.1.15), encoded by (WP_001272796.1 or BE27_RS02190) or (BE27_RS17570 and BE27_RS07485).
- 1-hexadec-9-enoyl-sn-glycerol 3-phosphate + cis-hexadec-9-enoyl-[acyl-carrier protein] (n-C16:1) -> acyl carrier protein + 1,2-dihexadec-9-enoyl-sn-glycerol 3-phosphate in the cytosol. 1-hexadec-7-enoyl-sn-glycerol 3-phosphate O-acyltransferase (n-C16:1) (EC 2.3.1.51), encoded by BE27_RS07660 or WP_000965712.1.
- CTP + proton + 1,2-dihexadec-9-enoyl-sn-glycerol 3-phosphate -> CDP-1,2-dihexadec-9-enoylglycerol + Diphosphate in the cytosol. CDP-diacylglycerol synthetase (n-C16:1) (EC 2.7.7.41), encoded by BE27_RS22860 or WP_000922446.1.
- CDP-1,2-dihexadec-9-enoylglycerol + Water -> CMP + 2 proton + 1,2-dihexadec-9-enoyl-sn-glycerol 3-phosphate in the cytosol. CDP-Diacylglycerol pyrophostatase (n-C16:1) (EC 3.6.1.26), encoded by WP_000708994.1 or BE27_RS02930.
- CDP-1,2-dihexadec-9-enoylglycerol + Glycerol 3-phosphate -> CMP + proton + Phosphatidylglycerophosphate (dihexadec-9-enoyl, n-C16:1) in the cytosol. Phosphatidylglycerol synthase (n-C16:1) (EC 2.7.8.5), encoded by BE27_RS16060 or WP_001160187.1 or BE27_RS13635.
- Water + Phosphatidylglycerophosphate (dihexadec-9-enoyl, n-C16:1) -> Phosphatidylglycerol (dihexadec-9-enoyl, n-C16:1) + hydrogenphosphate in the cytosol. phosphatidylglycerol phosphate phosphatase (n-C16:1) (EC 3.1.3.27), encoded by (BE27_RS21665 or WP_000154049.1) or (WP_001256538.1 or BE27_RS16785).
- CDP-1,2-dihexadec-9-enoylglycerol + L-serine -> CMP + proton + phosphatidylserine (dihexadec-9-enoyl, n-C16:1) in the cytosol. Phosphatidylserine syntase (n-C16:1) (EC 2.7.8.8), encoded by BE27_RS09910.
- proton + phosphatidylserine (dihexadec-9-enoyl, n-C16:1) -> Carbon dioxide + phosphatidylethanolamine (dihexadec-9enoyl, n-C16:1) in the cytosol. Phosphatidylserine decarboxylase (n-C16:1) (EC 4.1.1.65), encoded by BE27_RS01470.
- 1-hexadec-9-enoyl-sn-glycerol 3-phosphate + Water -> Glycerol 3-phosphate + proton + Hexadecenoate (n-C16:1) in the cytosol. Lysophospholipase L1 (2-acylglycerophosphotidate, n-C16:1) (EC 3.1.1.5), encoded by BE27_RS03630 or WP_000487654.1.
- Glycerol 3-phosphate + Octadecanoyl-ACP (n-C18:0ACP) -> 1-octadecanoyl-sn-glycerol 3-phosphate + acyl carrier protein in the cytosol. glycerol-3-phosphate acyltransferase (C18:0) (EC 2.3.1.15), encoded by (WP_001272796.1 or BE27_RS02190) or (BE27_RS07485 and BE27_RS17570).
- 1-octadecanoyl-sn-glycerol 3-phosphate + Stearoyl-CoA (n-C18:0CoA) -> Coenzyme A + 1,2-dioctadecanoyl-sn-glycerol 3-phosphate in the cytosol. stearoyl-1-acylglycerol-3-phosphate O-acyltransferase (EC 2.3.1.51), encoded by BE27_RS07660 or WP_000965712.1.
- CTP + proton + 1,2-dioctadecanoyl-sn-glycerol 3-phosphate -> CDP-1,2-dioctadecanoylglycerol + Diphosphate in the cytosol. CDP-diacylglycerol synthetase (n-C18:0) (EC 2.7.7.41), encoded by BE27_RS22860 or WP_000922446.1.
- CDP-1,2-dioctadecanoylglycerol + Water -> CMP + 2 proton + 1,2-dioctadecanoyl-sn-glycerol 3-phosphate in the cytosol. CDP-Diacylglycerol pyrophostatase (n-C18:0) (EC 3.6.1.26), encoded by WP_000708994.1 or BE27_RS02930.
- CDP-1,2-dioctadecanoylglycerol + Glycerol 3-phosphate -> CMP + proton + Phosphatidylglycerophosphate (dioctadecanoyl, n-C18:0) in the cytosol. Phosphatidylglycerol synthase (n-C18:0) (EC 2.7.8.5), encoded by BE27_RS13635 or WP_001160187.1 or BE27_RS16060.
- Water + Phosphatidylglycerophosphate (dioctadecanoyl, n-C18:0) -> Phosphatidylglycerol (dioctadecanoyl, n-C18:0) + hydrogenphosphate in the cytosol. phosphatidylglycerol phosphate phosphatase (n-C18:0) (EC 3.1.3.27), encoded by (WP_000154049.1 or BE27_RS21665) or (BE27_RS16785 or WP_001256538.1).
- CDP-1,2-dioctadecanoylglycerol + L-serine -> CMP + proton + phosphatidylserine (dioctadecanoyl, n-C18:0) in the cytosol. Phosphatidylserine syntase (n-C18:0) (EC 2.7.8.8), encoded by BE27_RS09910.
- proton + phosphatidylserine (dioctadecanoyl, n-C18:0) -> Carbon dioxide + phosphatidylethanolamine (dioctadecanoyl, n-C18:0) in the cytosol. Phosphatidylserine decarboxylase (n-C18:0) (EC 4.1.1.65), encoded by BE27_RS01470.
- 1-octadecanoyl-sn-glycerol 3-phosphate + Octadecanoyl-ACP (n-C18:0ACP) -> acyl carrier protein + 1,2-dioctadecanoyl-sn-glycerol 3-phosphate in the cytosol. 1-octadecanoyl-sn-glycerol 3-phosphate O-acyltransferase (n-C18:0) (EC 2.3.1.51), encoded by BE27_RS07660 or WP_000965712.1.
- 1-octadecanoyl-sn-glycerol 3-phosphate + Water -> Glycerol 3-phosphate + proton + octadecanoate (n-C18:0) in the cytosol. Lysophospholipase L1 (2-acylglycerophosphotidate, n-C18:0) (EC 3.1.1.5), encoded by BE27_RS03630 or WP_000487654.1.
- Glycerol 3-phosphate + cis-octadec-11-enoyl-[acyl-carrier protein] (n-C18:1) -> 1-octadec-11-enoyl-sn-glycerol 3-phosphate + acyl carrier protein in the cytosol. glycerol-3-phosphate acyltransferase (C18:1) (EC 2.3.1.15), encoded by (BE27_RS02190 or WP_001272796.1) or (BE27_RS07485 and BE27_RS17570).
- 1-octadec-11-enoyl-sn-glycerol 3-phosphate + cis-octadec-11-enoyl-[acyl-carrier protein] (n-C18:1) -> acyl carrier protein + 1,2-dioctadec-11-enoyl-sn-glycerol 3-phosphate in the cytosol. 1-octadec-7-enoyl-sn-glycerol 3-phosphate O-acyltransferase (n-C18:1) (EC 2.3.1.51), encoded by WP_000965712.1 or BE27_RS07660.
- CTP + proton + 1,2-dioctadec-11-enoyl-sn-glycerol 3-phosphate -> CDP-1,2-dioctadec-11-enoylglycerol + Diphosphate in the cytosol. CDP-diacylglycerol synthetase (n-C18:1) (EC 2.7.7.41), encoded by WP_000922446.1 or BE27_RS22860.
- CDP-1,2-dioctadec-11-enoylglycerol + Water -> CMP + 2 proton + 1,2-dioctadec-11-enoyl-sn-glycerol 3-phosphate in the cytosol. CDP-Diacylglycerol pyrophostatase (n-C18:1) (EC 3.6.1.26), encoded by WP_000708994.1 or BE27_RS02930.
- CDP-1,2-dioctadec-11-enoylglycerol + Glycerol 3-phosphate -> CMP + proton + Phosphatidylglycerophosphate (dioctadec-11-enoyl, n-C18:1) in the cytosol. Phosphatidylglycerol synthase (n-C18:1) (EC 2.7.8.5), encoded by BE27_RS16060 or WP_001160187.1 or BE27_RS13635.
- Water + Phosphatidylglycerophosphate (dioctadec-11-enoyl, n-C18:1) -> Phosphatidylglycerol (dioctadec-11-enoyl, n-C18:1) + hydrogenphosphate in the cytosol. phosphatidylglycerol phosphate phosphatase (n-C18:1) (EC 3.1.3.27), encoded by (BE27_RS21665 or WP_000154049.1) or (BE27_RS16785 or WP_001256538.1).
- CDP-1,2-dioctadec-11-enoylglycerol + L-serine -> CMP + proton + phosphatidylserine (dioctadec-11-enoyl, n-C18:1) in the cytosol. Phosphatidylserine syntase (n-C18:1) (EC 2.7.8.8), encoded by BE27_RS09910.
- proton + phosphatidylserine (dioctadec-11-enoyl, n-C18:1) -> Carbon dioxide + phosphatidylethanolamine (dioctadec-11-enoyl, n-C18:1) in the cytosol. Phosphatidylserine decarboxylase (n-C18:1) (EC 4.1.1.65), encoded by BE27_RS01470.
- 1-octadec-11-enoyl-sn-glycerol 3-phosphate + Water -> Glycerol 3-phosphate + proton + octadecenoate (n-C18:1) in the cytosol. Lysophospholipase L1 (2-acylglycerophosphotidate, n-C18:1) (EC 3.1.1.5), encoded by WP_000487654.1 or BE27_RS03630.
- fa4coa,Anteiso-C15:0 CoA Anteisopentadecanoyl-CoA + Glycerol 3-phosphate + proton -> 1-anteisopentadecanoyl-sn-glycerol 3-phosphate (12-methyl-tetradecanoyl, anteiso-C15) + Coenzyme A in the cytosol. anteisopentadecanoyl-glycerol-3-phosphate O-acyltransferase (EC 2.3.1.15), encoded by (BE27_RS02190 or WP_001272796.1) or (BE27_RS07485 and BE27_RS17570).
- 1-anteisopentadecanoyl-sn-glycerol 3-phosphate (12-methyl-tetradecanoyl, anteiso-C15) + fa4coa,Anteiso-C15:0 CoA Anteisopentadecanoyl-CoA -> Coenzyme A + proton + 1,2-dianteisopentadecanoyl-sn-glycerol 3-phosphate (12-methyl-tetradecanoyl, anteiso-C15) in the cytosol. anteisopentadecanoyl-1-acylglycerol-3-phosphate O-acyltransferase (EC 2.3.1.51), encoded by WP_000965712.1 or BE27_RS07660.
- CTP + proton + 1,2-dianteisopentadecanoyl-sn-glycerol 3-phosphate (12-methyl-tetradecanoyl, anteiso-C15) -> CDP-1,2-dianteisopentadecanoylglycerol (12-methyl-tetradecanoyl, anteiso-C15) + Diphosphate in the cytosol. anteisopentadecanoyl-phosphatidate cytidylyltransferase (EC 2.7.7.41), encoded by WP_000922446.1 or BE27_RS22860.
- CDP-1,2-dianteisopentadecanoylglycerol (12-methyl-tetradecanoyl, anteiso-C15) + Glycerol 3-phosphate -> CMP + proton + Phosphatidylglycerophosphate (12-methyl-tetradecanoyl, anteiso-C15) in the cytosol. anteisopentadecanoyl-CDPdiacylglycerolsn-glycerol-3-phosphate 3-phosphatidyltransferase (EC 2.7.8.5), encoded by BE27_RS16060 or BE27_RS13635 or WP_001160187.1.
- Water + Phosphatidylglycerophosphate (12-methyl-tetradecanoyl, anteiso-C15) -> Phosphatidylglycerol (12-methyl-tetradecanoyl, anteiso-C15) + hydrogenphosphate in the cytosol. anteisopentadecanoyl-Phosphatidylglycerophosphate phosphohydrolase (EC 3.1.3.27), encoded by (BE27_RS21665 or WP_000154049.1) or (WP_001256538.1 or BE27_RS16785).
- CDP-1,2-dianteisopentadecanoylglycerol (12-methyl-tetradecanoyl, anteiso-C15) + L-serine -> CMP + proton + Phosphatidylserine (12-methyl-tetradecanoyl, anteiso-C15) in the cytosol. anteisopentadecanoyl-CDPdiacylglycerol-serine O-phosphatidyltransferase (EC 2.7.8.8), encoded by BE27_RS09910.
- proton + Phosphatidylserine (12-methyl-tetradecanoyl, anteiso-C15) -> Carbon dioxide + Phosphatidylethanolamine (12-methyl-tetradecanoyl, anteiso-C15) in the cytosol. anteisopentadecanoyl-phosphatidylserine decarboxylase (EC 4.1.1.65), encoded by BE27_RS01470.
- fa12coa,Anteiso-C17:0 CoA Anteisoheptadecanoyl-CoA + Glycerol 3-phosphate -> 1-anteisoheptadecanoyl-sn-glycerol 3-phosphate (14-methyl-hexadecanoyl, anteiso-C17) + Coenzyme A in the cytosol. anteisoheptadecanoyl-glycerol-3-phosphate O-acyltransferase (EC 2.3.1.15), encoded by (BE27_RS02190 or WP_001272796.1) or (BE27_RS17570 and BE27_RS07485).
- 1-anteisoheptadecanoyl-sn-glycerol 3-phosphate (14-methyl-hexadecanoyl, anteiso-C17) + fa12coa,Anteiso-C17:0 CoA Anteisoheptadecanoyl-CoA -> Coenzyme A + 1,2-dianteisoheptadecanoyl-sn-glycerol 3-phosphate (14-methyl-hexadecanoyl, anteiso-C17) in the cytosol. anteisoheptadecanoyl-1-acylglycerol-3-phosphate O-acyltransferase (EC 2.3.1.51), encoded by BE27_RS07660 or WP_000965712.1.
- CTP + proton + 1,2-dianteisoheptadecanoyl-sn-glycerol 3-phosphate (14-methyl-hexadecanoyl, anteiso-C17) -> CDP-1,2-dianteisoheptadecanoylglycerol (14-methyl-hexadecanoyl, anteiso-C17) + Diphosphate in the cytosol. anteisoheptadecanoyl-phosphatidate cytidylyltransferase (EC 2.7.7.41), encoded by WP_000922446.1 or BE27_RS22860.
- CDP-1,2-dianteisoheptadecanoylglycerol (14-methyl-hexadecanoyl, anteiso-C17) + Glycerol 3-phosphate -> CMP + proton + Phosphatidylglycerophosphate (14-methyl-hexadecanoyl, anteiso-C17) in the cytosol. anteisoheptadecanoyl-CDPdiacylglycerolsn-glycerol-3-phosphate 3-phosphatidyltransferase (EC 2.7.8.5), encoded by BE27_RS16060 or BE27_RS13635 or WP_001160187.1.
- Water + Phosphatidylglycerophosphate (14-methyl-hexadecanoyl, anteiso-C17) -> Phosphatidylglycerol (14-methyl-hexadecanoyl, anteiso-C17) + hydrogenphosphate in the cytosol. anteisoheptadecanoyl-Phosphatidylglycerophosphate phosphohydrolase (EC 3.1.3.27), encoded by (WP_000154049.1 or BE27_RS21665) or (BE27_RS16785 or WP_001256538.1).
- CDP-1,2-dianteisoheptadecanoylglycerol (14-methyl-hexadecanoyl, anteiso-C17) + L-serine -> CMP + proton + Phosphatidylserine (14-methyl-hexadecanoyl, anteiso-C17) in the cytosol. anteisoheptadecanoyl-CDPdiacylglycerol-serine O-phosphatidyltransferase (EC 2.7.8.8), encoded by BE27_RS09910.
- proton + Phosphatidylserine (14-methyl-hexadecanoyl, anteiso-C17) -> Carbon dioxide + Phosphatidylethanolamine (14-methyl-hexadecanoyl, anteiso-C17) in the cytosol. anteisoheptadecanoyl-phosphatidylserine decarboxylase (EC 4.1.1.65), encoded by BE27_RS01470.
- Glycerol 3-phosphate + proton + fa1coa,Iso-C14:0 CoA Isotetradecanoyl-CoA -> 1-isotetradecanoyl-sn-glycerol 3-phosphate (12-methyl-tridecanoyl, iso-C14) + Coenzyme A in the cytosol. isotetradecanoyl-glycerol-3-phosphate O-acyltransferase (EC 2.3.1.15), encoded by (WP_001272796.1 or BE27_RS02190) or (BE27_RS07485 and BE27_RS17570).